One subsystem of 455434.6 (emmamglass/PATHGENN), a genome-scale metabolic model of Treponema pallidum subsp. pallidum SS14: 9 reactions and 11 genes.
The model file names no subsystems; reactions are grouped by the subsystem or pathway that their identifiers have in BiGG, VMH, KEGG or MetaCyc, so a group may be only a fragment of its pathway.
Gene identifiers with a prefix, such as tpu:TPADAL_0446, appear to be sequence matches in KEGG and can belong to other species.

1. (E)-4-hydroxy-3-methylbut-2-en-1-yl-diphosphate:oxidized ferredoxin, EC 1.17.7.1
   2-C-methyl-D-erythritol2-4-cyclodiphosphate + 2 Reducedferredoxin + 2 H+ ⇌ 1-Hydroxy-2-methyl-2-butenyl 4-diphosphate + 2 Oxidizedferredoxin + H2O  (cytosol)
   Genes: tpu:TPADAL_0446 or azz:DEW08_08080

2. (E)-4-hydroxy-3-methylbut-2-en-1-yl diphosphate reductase, EC 1.17.1.2
   NADH + H+ + 1-Hydroxy-2-methyl-2-butenyl 4-diphosphate → DMAPP + H2O + NAD  (cytosol)
   Genes: mtho:MOTHE_c13140 or sth:STH1670 or tpa:TP_0547

3. (E)-4-hydroxy-3-methylbut-2-en-1-yl diphosphate reductase, EC 1.17.1.2
   NADPH + H+ + 1-Hydroxy-2-methyl-2-butenyl 4-diphosphate → Isopentenyldiphosphate + H2O + NADP  (cytosol)
   Genes: mtho:MOTHE_c13140 or sth:STH1670 or tpa:TP_0547

4. Di-Trans,Poly-Cis-Decaprenyl-Diphosphate:Isopentenyl-Diphosphate, EC 2.5.1.31
   trans,trans,cis-Geranylgeranyl diphosphate + 7 Isopentenyldiphosphate → Bactoprenyl diphosphate + 7 PPi + 7 H+  (cytosol)
   Genes: tpa:TP_0603

5. (2E,6E)-Farnesyl-Diphosphate:Isopentenyl-Diphosphate Farnesyltranstransferase (Adding 5 Isopentenyl Units), EC 2.5.1.90
   Farnesyldiphosphate + 5 Isopentenyldiphosphate → Farnesylfarnesylgeraniol + 5 PPi + 5 H+  (cytosol)
   Genes: tpu:TPADAL_0683

6. Heppp Synthase, EC 2.5.1.30
   4 Isopentenyldiphosphate + Farnesyldiphosphate → all-trans-Heptaprenyl diphosphate + 4 PPi + 4 H+  (cytosol)
   Genes: sfc:Spiaf_1983

7. 2-C-methyl-D-erythritol 2,4-cyclodiphosphate synthase, EC 4.6.1.12
   CMP + 2-C-methyl-D-erythritol2-4-cyclodiphosphate → 2-phospho-4--cytidine5-diphospho-2-C-methyl-D-erythritol  (cytosol)
   Genes: tpw:TPANIC_0512

8. Cdp-Me Kinase, EC 2.7.1.148
   4--cytidine5-diphospho-2-C-methyl-D-erythritol + ATP ⇌ ADP + H+ + 2-phospho-4--cytidine5-diphospho-2-C-methyl-D-erythritol  (cytosol)
   Genes: tpw:TPANIC_0371

9. 1-Deoxy-D-xylulose-5-phosphate isomeroreductase, EC 1.1.1.267
   2-C-methyl-D-erythritol4-phosphate + NADP ⇌ 1-deoxy-D-xylulose5-phosphate + NADPH + H+  (cytosol)
   Genes: tpu:TPADAL_0601

Subsystem: Terpenoid backbone biosynthesis